Gut microbiome atlas model msp_0263: Peptidoglycan biosynthesis
Organism: Bifidobacterium adolescentis (metagenomic species pangenome msp_0263)
8 reactions.
The model file names no subsystems; reactions are grouped by the subsystem or pathway that their identifiers have in BiGG, VMH, KEGG or MetaCyc, so a group may be only a fragment of its pathway.

reaction | equation | compartment | EC | gene rule | PMID
rxn03140: UDP-N-acetylmuramoyl-L-alanyl-D-glutamyl-L-lysine:alanyl-D-alanine | ATP + Ala-Ala + UDP-N-acetylmuramoyl-L-alanyl-D-glutamyl-L-lysine → ADP + Phosphate + H+ + UDP-N-acetylmuramoyl-L-alanyl-D-glutamyl-L-lysyl-D-alanyl-D-alanine | cytosol | 6.3.2.10 | - | -
rxn03141: UDP-N-acetylmuramoyl-L-alanyl-D-glutamyl-L-lysine:alanyl-D-alanine | ATP + Ala-Ala + UDP-N-acetylmuramoyl-L-alanyl-gamma-D-glutamyl-L-lysine → ADP + Phosphate + H+ + UDPMurAc(oyl-L-Ala-D-gamma-Glu-L-Lys-D-Ala-D-Ala) | cytosol | 6.3.2.10 | - | -
rxn03903: UDPMurAc(oyl-L-Ala-D-gamma-Glu-L-Lys-D-Ala-D-Ala):undecaprenyl- | Undecaprenylphosphate + UDPMurAc(oyl-L-Ala-D-gamma-Glu-L-Lys-D-Ala-D-Ala) ⇌ UMP + MurAc(oyl-L-Ala-D-gamma-Glu-L-Lys-D-Ala-D-Ala)-diphospho- undecaprenol | cytosol | 2.7.8.13 | - | -
rxn03904: UDPMurAc(oyl-L-Ala-D-gamma-Glu-L-Lys-D-Ala-D-Ala):undecaprenyl- | Undecaprenylphosphate + UDP-N-acetylmuramoyl-L-alanyl-D-glutamyl-6-carboxy-L-lysyl-D-alanyl- D-alanine ⇌ UMP + Undecaprenyl-diphospho-N-acetylmuramoyl-L-alanyl-D-glutamyl-meso-2-6-diaminopimeloyl-D-alanyl-D-alanine | cytosol | 2.7.8.13 | - | -
rxn03408: UDP-N-acetylglucosamine-N-acetylmuramyl-(pentapeptide)pyrophosphoryl-undecaprenol N-acetylglucosamine transferase | UDP-N-acetylglucosamine + Undecaprenyl-diphospho-N-acetylmuramoyl-L-alanyl-D-glutamyl-meso-2-6-diaminopimeloyl-D-alanyl-D-alanine ⇌ UDP + Undecaprenyl-diphospho-N-acetylmuramoyl--N-acetylglucosamine-L-ala-D-glu-meso-2-6-diaminopimeloyl-D-ala-D-ala | cytosol | 2.4.1.227 | - | -
rxn03933: UDP-N-acetylglucosamine-N-acetylmuramyl-(pentapeptide)pyrophosphoryl-undecaprenol N-acetylglucosamine transferase | UDP-N-acetylglucosamine + MurAc(oyl-L-Ala-D-gamma-Glu-L-Lys-D-Ala-D-Ala)-diphospho- undecaprenol ⇌ UDP + Undecaprenyl-diphospho-N-acetylmuramoyl-(N-acetylglucosamine)-L-alanyl-gamma-D-glutamyl-L-lysyl-D-alanyl-D-alanine | cytosol | 2.4.1.227 | - | -
rxn03407: Undecaprenyl-diphospho-N-acetylmuramoyl-(N-acetylglucosamine)- | ATP + NH3 + Undecaprenyl-diphospho-N-acetylmuramoyl-(N-acetylglucosamine)-L-alanyl-gamma-D-glutamyl-L-lysyl-D-alanyl-D-alanine → ADP + Phosphate + H+ + Undecaprenyl-diphospho-N-acetylmuramoyl-(N-acetylglucosamine)-L-alanyl-D-isoglutaminyl-L-lysyl-D-alanyl-D-alanine | cytosol | 6.3.1.2 | - | -
rxn03901: Undecaprenyl-diphosphate phosphohydrolase | H2O + Bactoprenyl diphosphate → Phosphate + H+ + Undecaprenylphosphate | cytosol | 3.6.1.27 | - | -